Glycosphingolipid biosynthesis - ganglio series in Dyadobacter fermentans (strain ATCC 700827 / DSM 18053 / NS114)
Subsystem of Path2Models BMID000000140787, a genome-scale metabolic model of Dyadobacter fermentans (strain ATCC 700827 / DSM 18053 / NS114). It holds 2 reactions and 2 genes.
The model assigns no subsystems; reactions are grouped by the KEGG pathway of their KEGG reaction, so a group may be only a fragment of its pathway. Arrows are two-way because the pipeline did not curate directions.

- H(+) + UDP + beta-D-GalNAc-(1->4)-[alpha-Neu5Ac-(2->3)]-beta-D-Gal-(1->4)-beta-D-Glc-(1<->1')-Cer ⇌ UDP-N-acetyl-alpha-D-galactosamine + alpha-N-acetylneuraminyl-(2->3)-alpha-D-galactosyl-(1->4)-beta-D-glucosyl-(1<->1)-ceramide in the intracellular. (N-Acetylneuraminyl)-galactosylglucosylceramide N-acetylgalactosaminyltransferase (EC 2.4.1.165, 2.4.1.92), encoded by Dfer_3192 or Dfer_4327.
- H2O + beta-D-GalNAc-(1->4)-[alpha-Neu5Ac-(2->3)]-beta-D-Gal-(1->4)-beta-D-Glc-(1<->1')-Cer ⇌ N-acetyl-D-galactosamine + alpha-N-acetylneuraminyl-(2->3)-alpha-D-galactosyl-(1->4)-beta-D-glucosyl-(1<->1)-ceramide in the intracellular. N-Acetyl-D-galactosaminyl-(N-acetylneuraminyl)-D-galactosyl-D- glucosylceramide N-acetylhexosaminohydrolase (EC 3.2.1.52), encoded by Dfer_3192 or Dfer_4327.